One subsystem of HOT1A3_annotate_genome_nogap_model_SEED_model (wosnat/HOT1A3-model), a genome-scale metabolic model of an organism or community that the file does not name: 26 reactions and 28 genes.
The model file names no subsystems; reactions are grouped by the subsystem or pathway that their identifiers have in BiGG, VMH, KEGG or MetaCyc, so a group may be only a fragment of its pathway.

1. Creatinine iminohydrolase, EC 3.5.4.1, 3.5.4.21
   H2O + H+ + Creatinine <-> NH3 + N-Methylhydantoin  (cytosol_0)
   Genes: ACZ81_RS00760 or ACZ81_RS13030

2. 1-Pyrroline-4-hydroxy-2-carboxylate aminohydrolase (decyclizing), EC 3.5.4.22
   NH3 + 2,5-Dioxopentanoate -> H2O + H+ + 1-Pyrroline-4-hydroxy-2-carboxylate  (cytosol_0)
   Genes: ACZ81_RS13040

3. gamma-glutamyl-gamma aminobutyric acid dehydrogenase, EC 1.2.1.-
   H2O + NADP + gamma-glutamyl-gamma-butyraldehyde -> NADPH + 2 H+ + gamma-Glutamyl-GABA  (cytosol_0)
   Genes: ACZ81_RS12305 or ACZ81_RS06525

4. 4-Guanidinobutanamide amidohydrolase, EC 3.5.1.4
   H2O + 4-Guanidinobutanamide -> NH3 + 4-Guanidinobutanoate  (cytosol_0)
   Genes: ACZ81_RS18160

5. L Arginine 4 aminobutanoate amidinotransferase, EC 2.1.4.1
   L-Arginine + GABA <-> Ornithine + 4-Guanidinobutanoate  (cytosol_0)
   Genes: ACZ81_RS15040

6. L ornithine carboxy lyase putrescine forming, EC 4.1.1.17
   Ornithine + H+ -> CO2 + Putrescine  (cytosol_0)
   Genes: ACZ81_RS00845

7. L ornithine ammonia lyase cyclizing L proline forming, EC 4.3.1.12
   Ornithine -> NH3 + L-Proline  (cytosol_0)
   Genes: ACZ81_RS11375

8. L-Proline:NADP+ 5-oxidoreductase, EC 1.5.1.2
   NADP + L-Proline <-> NADPH + 2 H+ + 1-Pyrroline-5-carboxylate  (cytosol_0)
   Genes: ACZ81_RS14950

9. L-Proline:NAD+ 5-oxidoreductase, EC 1.5.1.2
   NAD + L-Proline <-> NADH + 2 H+ + 1-Pyrroline-5-carboxylate  (cytosol_0)
   Genes: ACZ81_RS14950

10. N2-Acetyl-L-ornithine amidohydrolase, EC 3.5.1.14, 3.5.1.16
   H2O + N-Acetylornithine <-> Acetate + Ornithine  (cytosol_0)
   Genes: ACZ81_RS13670

11. Carbamoyl-phosphate:L-ornithine carbamoyltransferase, EC 2.1.3.3
   Ornithine + Carbamoylphosphate -> Phosphate + H+ + Citrulline  (cytosol_0)
   Genes: ACZ81_RS02050

12. L arginine carboxy lyase agmatine forming, EC 4.1.1.19
   L-Arginine + H+ -> CO2 + Agmatine  (cytosol_0)
   Genes: ACZ81_RS18890

13. Agmatine iminohydrolase, EC 3.5.3.12
   H2O + Agmatine -> NH3 + N-Carbamoylputrescine  (cytosol_0)
   Genes: ACZ81_RS18155

14. N-Carbamoylputrescine amidohydrolase, EC 3.5.1.53
   H2O + 2 H+ + N-Carbamoylputrescine -> CO2 + NH3 + Putrescine  (cytosol_0)
   Genes: ACZ81_RS18160

15. succinyl-CoA:L-arginine N2-succinyltransferase, EC 2.3.1.109
   L-Arginine + Succinyl-CoA -> CoA + H+ + N2-Succinyl-L-arginine  (cytosol_0)
   Genes: ACZ81_RS12165 or ACZ81_RS01900

16. carbamoyl-phosphate:N2-acetyl-L-ornithine carbamoyltransferase, EC 2.1.3.9
   Carbamoylphosphate + N-Acetylornithine -> Phosphate + H+ + N-Acetyl-L-citrulline  (cytosol_0)
   Genes: ACZ81_RS03935

17. 4-Aminobutyraldehyde:NAD+ oxidoreductase, EC 1.2.1.3
   H2O + NADP + 4-Aminobutanal -> NADPH + 2 H+ + GABA  (cytosol_0)
   Genes: ACZ81_RS15990 or ACZ81_RS02375

18. 4-aminobutanal:NAD+ 1-oxidoreductase, EC 1.2.1.-, 1.2.1.19, 1.2.1.3
   H2O + NAD + 4-Aminobutanal -> NADH + 2 H+ + GABA  (cytosol_0)
   Genes: ACZ81_RS15990 or ACZ81_RS12305 or ACZ81_RS06525 or ACZ81_RS02375

19. rxn05126, EC 1.2.1.-
   H2O + NAD + gamma-glutamyl-gamma-butyraldehyde -> NADH + 2 H+ + gamma-Glutamyl-GABA  (cytosol_0)
   Genes: ACZ81_RS06525 or ACZ81_RS12305

20. N acetyl L glutamate 5 semialdehyde NADP plus 5 oxidoreductase phosphrylating, EC 1.2.1.38
   NADPH + H+ + n-acetylglutamyl-phosphate -> NADP + Phosphate + 2-Acetamido-5-oxopentanoate  (cytosol_0)
   Genes: ACZ81_RS02060

21. Urea-1-carboxylate amidohydrolase, EC 3.5.1.54
   H2O + 3 H+ + Allophanate -> 2 CO2 + 2 NH3  (cytosol_0)
   Genes: ACZ81_RS11190 or ACZ81_RS11195

22. ATP:L-glutamate 5-phosphotransferase, EC 2.7.2.11
   ATP + L-Glutamate -> ADP + L-Glutamyl 5-phosphate  (cytosol_0)
   Genes: ACZ81_RS19675 or ACZ81_RS09460

23. L glutamate 5 semialdehyde NADP plus 5 oxidoreductase phosphorylating, EC 1.2.1.41
   NADPH + H+ + L-Glutamyl 5-phosphate -> NADP + Phosphate + L-Glutamate5-semialdehyde  (cytosol_0)
   Genes: ACZ81_RS09465

24. L-glutamate 5-semialdehyde dehydratase (spontaneous)
   L-Glutamate5-semialdehyde -> H2O + H+ + 1-Pyrroline-5-carboxylate  (cytosol_0)
   Genes: unknown gene

25. L-Glutamate 5-semialdehyde:NAD+ oxidoreductase, EC 1.2.1.88, 1.5.1.12
   H2O + NAD + L-Glutamate5-semialdehyde -> NADH + L-Glutamate + 2 H+  (cytosol_0)
   Genes: ACZ81_RS02780 or ACZ81_RS18260

26. Acetyl-CoA:L-glutamate N-acetyltransferase, EC 2.3.1.1
   Acetyl-CoA + L-Glutamate -> CoA + H+ + N-Acetyl-L-glutamate  (cytosol_0)
   Genes: ACZ81_RS02035

Genes: ACZ81_RS19675, ACZ81_RS09460, ACZ81_RS02035, ACZ81_RS00760, ACZ81_RS13030, ACZ81_RS00845, ACZ81_RS13040, ACZ81_RS12305, ACZ81_RS06525, ACZ81_RS11375, ACZ81_RS18160, ACZ81_RS18890, ACZ81_RS12165, ACZ81_RS01900, ACZ81_RS14950, ACZ81_RS03935, ACZ81_RS13670, ACZ81_RS15040, ACZ81_RS15990, ACZ81_RS02375, ACZ81_RS09465, ACZ81_RS02060, ACZ81_RS02780, ACZ81_RS18260, ACZ81_RS11190, ACZ81_RS11195, ACZ81_RS18155, ACZ81_RS02050

Subsystem: Arginine and proline metabolism